# Oxidative phosphorylation - Lactococcus lactis subsp. cremoris NZ9000
KEGG pathway lln00190
Organism: Lactococcus lactis subsp. cremoris NZ9000 (Prokaryotes > Bacteria > Bacilli > Lactococcus)
The steps and any description are KEGG's general ones. This genome's genes are matched to them by orthology.
Class: Metabolism > Energy metabolism

Genes:
* LLNZ_08955: NADH dehydrogenase [K03885; EC 1.6.5.9]
* LLNZ_08960: NADH dehydrogenase [K03885; EC 1.6.5.9]
* LLNZ_09600: cytochrome bd-I ubiquinol oxidase subunit I [K00425; EC 7.1.1.7]
* LLNZ_09595: cytochrome d ubiquinol oxidase, subunit II [K00426; EC 7.1.1.7]
* LLNZ_10030: F0F1 ATP synthase subunit alpha [K02111; EC 7.1.2.2, 7.2.2.1]
* LLNZ_10020: F0F1 ATP synthase subunit beta [K02112; EC 7.1.2.2, 7.2.2.1]
* LLNZ_10025: F0F1 ATP synthase subunit gamma [K02115]
* LLNZ_10035: F0F1 ATP synthase subunit delta [K02113]
* atpC (LLNZ_10015): F0F1 ATP synthase subunit epsilon [K02114]
* LLNZ_10045: F0F1 ATP synthase subunit A [K02108]
* LLNZ_10040: F0F1 ATP synthase subunit B [K02109]
* LLNZ_10050: F0F1 ATP synthase subunit C [K02110]
* LLNZ_02940: hypothetical protein [K01507; EC 3.6.1.1]
* LLNZ_10300: putative manganese-dependent inorganic pyrophosphatase [K15986; EC 3.6.1.1]

Compounds on the reference map, across all species:
H2O; ATP; NAD+; NADH; Oxygen; ADP; Orthophosphate; Diphosphate; Succinate; FMN; H+; Fumarate; Ubiquinol; Ubiquinone; Cytochrome c; Triphosphate

Modules complete in this genome:
* F-type ATPase, prokaryotes and chloroplasts (M00157)
